155 (SBRG/bigg_models): Methionine Metabolism
Organism: Escherichia coli str. K-12 substr. MG1655
15 reactions and 15 genes.

1. Homoserine O-succinyltransferase, EC 2.3.1.46
   L-Homoserine + Succinyl-CoA -> CoA + O-Succinyl-L-homoserine  (cytosol)
   Genes: metA [b4013]

2. O-succinylhomoserine lyase (L-cysteine), EC 2.5.1.48
   O-Succinyl-L-homoserine + L-Cysteine -> H+ + L-Cystathionine + Succinate  (cytosol)
   Genes: metB [b3939]

3. Cystathionine b-lyase, EC 4.4.1.8
   H2O + L-Cystathionine -> Ammonium + Pyruvate + L-Homocysteine  (cytosol)
   Genes: malY [b1622] or metC [b3008]

4. Homocysteine S-methyltransferase, EC 2.1.1, 2.1.1.10
   L-Homocysteine + S-Adenosyl-L-methionine -> H+ + S-Adenosyl-L-homocysteine + L-Methionine  (cytosol)
   Genes: mmuM [b0261]

5. S-adenosylhomocysteine nucleosidase, EC 3.2.2.9
   S-Adenosyl-L-homocysteine + H2O -> S-Ribosyl-L-homocysteine + Adenine  (cytosol)
   Genes: mtn [b0159]

6. S-ribosylhomocysteine cleavage enzyme, EC 4.4.1.21
   S-Ribosyl-L-homocysteine -> L-Homocysteine + 4,5-dihydroxy-2,3-pentanedione  (cytosol)
   Genes: luxS [b2687]

7. 4,5-dihydroxy-2,3-pentanedione cyclization (spontaneous)
   4,5-dihydroxy-2,3-pentanedione -> (2R,4S)-2-methyl-2,4-dihydroxydihydrofuran-3-one  (cytosol)
   Genes: none (spontaneous)

8. (2R,4S)-2-methyl-2,3,3,4-tetrahydroxytetrahydrofuran synthesis (spontaneous)
   H2O + (2R,4S)-2-methyl-2,4-dihydroxydihydrofuran-3-one -> (2R,4S)-2-methyl-2,3,3,4-tetrahydroxytetrahydrofuran  (cytosol)
   Genes: none (spontaneous)

9. Homocysteine Methyltransferase, EC 2.1.1.10
   L-Homocysteine + S-Methyl-L-methionine -> H+ + 2 L-Methionine  (cytosol)
   Genes: mmuM [b0261]

10. Methionine adenosyltransferase, EC 2.5.1.6
   L-Methionine + ATP + H2O -> Diphosphate + S-Adenosyl-L-methionine + Phosphate  (cytosol)
   Genes: metK [b2942]

11. Methionine oxidation (spontaneous)
   L-Methionine + Hydrogen peroxide -> H2O + L-Methionine Sulfoxide  (cytosol)
   Genes: none (spontaneous)

12. L-methionine-S-oxide reductase, EC 1.8.4.13, 1.8.4.14
   Reduced thioredoxin + L-Methionine Sulfoxide -> L-Methionine + Oxidized thioredoxin + H2O  (cytosol)
   Genes: (msrA [b4219] and trxC [b2582]) or (msrA [b4219] and trxA [b3781]) or (bisC [b3551] and trxC [b2582]) or (bisC [b3551] and trxA [b3781])

13. Methionine oxidation 2 (spontaneous)
   L-Methionine + Hydrogen peroxide -> H2O + L-methionine-R-sulfoxide  (cytosol)
   Genes: none (spontaneous)

14. L-methionine-R-sulfoxide reductase, EC 1.8.4.14
   L-methionine-R-sulfoxide + Reduced thioredoxin -> L-Methionine + Oxidized thioredoxin + H2O  (cytosol)
   Genes: (msrB [b1778] and trxC [b2582]) or (msrB [b1778] and trxA [b3781])

15. Methionine synthase, EC 2.1.1.13
   5-Methyltetrahydrofolate + L-Homocysteine -> H+ + L-Methionine + 5,6,7,8-Tetrahydrofolate  (cytosol)
   Genes: metH [b4019] or metE [b3829]